Lipopolysaccharide biosynthesis in Escherichia coli PA23
Subsystem of AGORA2 Escherichia coli PA23, a genome-scale metabolic model of Escherichia coli PA23, version 2.01. It holds 30 reactions and 22 genes.

1. 3-deoxy-D-manno-octulosonic-acid 8-phosphate synthease, reversible (KDOPSr), EC 2.5.1.55
   D-Arabinose 5-phosphate + H2O + Phosphoenolpyruvate <-> 3-Deoxy-D-manno-octulosonate 8-phosphate + phosphate  (cytosol)
   Genes: BD06_RS17715
   MetaNetX MNXR3176

2. 3-deoxy-manno-octulosonate-8-phosphatase (KDOPP), EC 3.1.3.45
   H2O + 3-Deoxy-D-manno-octulosonate 8-phosphate -> 3-Deoxy-D-manno-2-octulosonate + phosphate  (cytosol)
   Genes: BD06_RS06820
   MetaNetX MNXR3175

3. 3-deoxy-manno-octulosonate cytidylyltransferase (KDOCT2), EC 2.7.7.38
   CTP + 3-Deoxy-D-manno-2-octulosonate -> CMP-3-deoxy-D-manno-octulosonate + Diphosphate  (cytosol)
   Genes: BD06_RS20960
   MetaNetX MNXR69298

4. 3-deoxy-D-manno-octulosonic acid transferase (CDOSKT), EC 2.4.99.13
   CMP-3-deoxy-D-manno-octulosonate + KDO-lipid IV(A) <-> CMP + H+ + KDO(2)-lipid IV(A)  (cytosol)
   MetaNetX MNXR3620

5. Endotoxin Synthesis (lauroyl transferase) (EDTXS1), EC 2.3.1.-
   Dodecanoyl-ACP (n-C12:0ACP) + KDO(2)-lipid IV(A) -> acyl carrier protein + KDO(2)-lipid IV(A) with laurate  (cytosol)
   Genes: BD06_RS19310 or BD06_RS14035 or BD06_RS00135 or BD06_RS10770
   MetaNetX MNXR37169

6. Endotoxin Synthesis (myristoyl transferase) (EDTXS2), EC 2.3.1.-
   KDO(2)-lipid IV(A) with laurate + Myristoyl-ACP (n-C14:0ACP) -> acyl carrier protein + KDO(2)-lipid (A)  (cytosol)
   MetaNetX MNXR26675

7. heptosyltransferase I (LPS core synthesis) (HEPT1), EC 2.4.1.-
   ADP-L-glycero-D-manno-heptose + KDO(2)-lipid (A) -> ADP + H+ + heptosyl-kdo2-lipidA  (cytosol)
   Genes: BD06_RS04745
   MetaNetX MNXR2941

8. heptosyltransferase II (LPS core synthesis) (HEPT2), EC 2.4.1.-
   ADP-L-glycero-D-manno-heptose + heptosyl-kdo2-lipidA -> ADP + H+ + heptosyl-heptosyl-kdo2-lipidA  (cytosol)
   Genes: BD06_RS04750
   MetaNetX MNXR2942

9. LPS heptose kinase I (LPS core synthesis) (HEPK1), EC 2.7.1.166
   ATP + heptosyl-heptosyl-kdo2-lipidA -> ADP + H+ + phospho-heptosyl-heptosyl-kdo2-lipidA  (cytosol)
   Genes: BD06_RS04715
   MetaNetX MNXR69227

10. heptosyltransferase III (LPS core synthesis) (HEPT3), EC 2.4.1.-
   ADP-L-glycero-D-manno-heptose + phospho-heptosyl-heptosyl-kdo2-lipidA -> ADP + H+ + heptosyl-phospho-heptosyl-heptosyl-kdo2-lipidA  (cytosol)
   Genes: BD06_RS04705
   MetaNetX MNXR83108

11. LPS heptose kinase II (LPS core synthesis) (HEPK2), EC 2.7.1.167
   ATP + heptosyl-phospho-heptosyl-heptosyl-kdo2-lipidA -> ADP + H+ + phospho-heptosyl-phospho-heptosyl-heptosyl-kdo2-lipidA  (cytosol)
   Genes: BD06_RS04725
   MetaNetX MNXR69228

12. 3-deoxy-D-manno-octulosonic acid transferase III (LPS core biosynthesis) (MOAT3C), EC 2.4.99.12
   CMP-3-deoxy-D-manno-octulosonate + phospho-heptosyl-phospho-heptosyl-heptosyl-kdo2-lipidA -> CMP + H+ + kdo-phospho-heptosyl-phospho-heptosyl-heptosyl-kdo2-lipidA  (cytosol)
   MetaNetX MNXR69478

13. rhamnosyltransferase I (LPS core biosynthesis) (RHAT1), EC 2.4.1.-
   dTDP-L-rhamnose + kdo-phospho-heptosyl-phospho-heptosyl-heptosyl-kdo2-lipidA -> dTDP + H+ + inner core oligosaccharide lipid A (E coli)  (cytosol)
   MetaNetX MNXR94267

14. glucosyltransferase I (LPS core synthesis) (GLCTR1), EC 2.4.1.-
   inner core oligosaccharide lipid A (E coli) + UDPglucose -> glucosyl-inner core oligosaccharide lipid A + H+ + UDP  (cytosol)
   Genes: BD06_RS04710
   MetaNetX MNXR94192

15. galactosyltransferase I (LPS core synthesis) (GALT1), EC 2.4.1.-
   glucosyl-inner core oligosaccharide lipid A + UDPglucose -> galactosyl-glucosyl-inner core oligosaccharide lipid A + H+ + UDP  (cytosol)
   MetaNetX MNXR69104

16. glucosyltransferase II (LPS core synthesis) (GLCTR2), EC 2.4.1.-
   galactosyl-glucosyl-inner core oligosaccharide lipid A + UDPglucose -> glucosyl-galactosyl-glucosyl-inner core oligosaccharide lipid A + H+ + UDP  (cytosol)
   Genes: BD06_RS04720
   MetaNetX MNXR69158

17. glucosyltransferase III (LPS core synthesis) (GLCTR3), EC 2.4.1.-
   glucosyl-galactosyl-glucosyl-inner core oligosaccharide lipid A + UDPglucose -> glucosyl-glucosyl-galactosyl-glucosyl-inner core oligosaccharide lipid A + H+ + UDP  (cytosol)
   MetaNetX MNXR69159

18. heptosyltransferase IV (LPS core synthesis) (HEPT4), EC 2.4.1.56
   ADP-L-glycero-D-manno-heptose + glucosyl-glucosyl-galactosyl-glucosyl-inner core oligosaccharide lipid A -> ADP + core oligosaccharide lipid A + H+  (cytosol)
   Genes: BD06_RS04735
   MetaNetX MNXR83109

19. 3-deoxy-D-manno-octulosonic acid transferase (MOAT), EC 2.4.99.12
   CMP-3-deoxy-D-manno-octulosonate + 2,3,23-Tetrakis(beta-hydroxymyristoyl)-D-glucosaminyl-1,6-beta-D-glucosamine 1,4-bisphosphate -> CMP + H+ + KDO-lipid IV(A)  (cytosol)
   MetaNetX MNXR3619

20. sedoheptulose 7-phosphate isomerase (reversible) (S7PIr), EC 5.3.1.-
   Sedoheptulose 7-phosphate <-> D-Glycero-D-manno-heptose 7-phosphate  (cytosol)
   MetaNetX MNXR19002

21. D-glycero-D-manno-heptose 7-phosphate kinase (GMHEPK), EC 2.7.1.167, 2.7.7.70
   ATP + D-Glycero-D-manno-heptose 7-phosphate -> ADP + D-Glycero-D-manno-heptose 1,7-bisphosphate + H+  (cytosol)
   MetaNetX MNXR58824

22. D-glycero-D-manno-heptose 1,7-bisphosphate phosphatase (GMHEPPA), EC 3.1.3.82, 3.1.3.83
   D-Glycero-D-manno-heptose 1,7-bisphosphate + H2O -> D-Glycero-D-manno-heptose 1-phosphate + phosphate  (cytosol)
   Genes: BD06_RS24860
   MetaNetX MNXR2786

23. D-glycero-D-manno-hepose 1-phosphate adenyltransferase (GMHEPAT), EC 2.7.1.167, 2.7.7.70
   ATP + D-Glycero-D-manno-heptose 1-phosphate + H+ -> ADP-D-glycero-D-manno-heptose + Diphosphate  (cytosol)
   MetaNetX MNXR74523

24. ADP-D-glycero-D-manno-heptose epimerase (AGMHE), EC 5.1.3.20
   ADP-D-glycero-D-manno-heptose -> ADP-L-glycero-D-manno-heptose  (cytosol)
   Genes: BD06_RS04755
   MetaNetX MNXR74422

25. dTDP-4-dehydrorhamnose reductase, reversible (TDPDRRr), EC 1.1.1.133
   dTDP-4-dehydro-6-deoxy-L-mannose(2-) + H+ + NADPH <-> dTDP-L-rhamnose + NADP+  (cytosol)
   MetaNetX MNXR69950

26. UDP-3-O-acetylglucosamine deacetylase (UHGADA), EC 3.5.1.108
   H2O + UDP-3-O-(3-hydroxytetradecanoyl)-N-acetylglucosamine -> Acetate + UDP-3-O-(3-hydroxytetradecanoyl)-D-glucosamine  (cytosol)
   Genes: BD06_RS25360
   MetaNetX MNXR56025

27. UDP-3-O-(3-hydroxymyristoyl)glucosamine acyltransferase (U23GAAT), EC 2.3.1.191
   (R)-3-Hydroxytetradecanoyl-[acyl-carrier protein] + UDP-3-O-(3-hydroxytetradecanoyl)-D-glucosamine -> acyl carrier protein + H+ + UDP-2,3-bis(3-hydroxytetradecanoyl)glucosamine  (cytosol)
   Genes: BD06_RS24970
   MetaNetX MNXR38093

28. Lipid A disaccaride synthase (LPADSS), EC 2.4.1.182
   2,3-Bis(3-hydroxytetradecanoyl)-beta-D-glucosaminyl 1-phosphate + UDP-2,3-bis(3-hydroxytetradecanoyl)glucosamine -> H+ + Lipid A Disaccharide + UDP  (cytosol)
   Genes: BD06_RS24955
   MetaNetX MNXR55674

29. Tetraacyldisaccharide 4kinase (TDSK), EC 2.7.1.130
   ATP + Lipid A Disaccharide -> ADP + H+ + 2,3,23-Tetrakis(beta-hydroxymyristoyl)-D-glucosaminyl-1,6-beta-D-glucosamine 1,4-bisphosphate  (cytosol)
   Genes: BD06_RS20975
   MetaNetX MNXR5010

30. UDP-sugar hydrolase (USHD), EC 3.6.1.45
   H2O + UDP-2,3-bis(3-hydroxytetradecanoyl)glucosamine -> 2 H+ + 2,3-Bis(3-hydroxytetradecanoyl)-beta-D-glucosaminyl 1-phosphate + UMP  (cytosol)
   Genes: BD06_RS23045
   MetaNetX MNXR5314

Genes: BD06_RS04755, BD06_RS19310, BD06_RS14035, BD06_RS00135, BD06_RS10770, BD06_RS04710, BD06_RS04720, BD06_RS24860, BD06_RS04715, BD06_RS04725, BD06_RS04745, BD06_RS04750, BD06_RS04705, BD06_RS04735, BD06_RS20960, BD06_RS06820, BD06_RS17715, BD06_RS24955, BD06_RS20975, BD06_RS24970, BD06_RS25360, BD06_RS23045